Pathway: Toluene degradation - Escherichia coli O44:H18 042 (EAEC)
KEGG pathway elo00623
Organism: Escherichia coli O44:H18 042 (EAEC) (Prokaryotes > Bacteria > Enterobacteria > Escherichia)
Genes are placed on KEGG's reference pathway by orthology. The organism may not use every step.
Class: Metabolism > Xenobiotics biodegradation and metabolism

Reactions
- 3-Chloro-2-methyldienelactone => 3-Chloro-2-methylmaleylacetate. 3-Chloro-2-methyldienelactone + H2O <=> 3-Chloro-2-methylmaleylacetate (R09220, EC 3.1.1.45). Catalysed by carboxymethylenebutenolidase: EC042_4210.
- 2-Chloro-5-methyl-cis-dienelactone => 2-Chloro-5-methylmaleylacetate. 2-Chloro-5-methyl-cis-dienelactone + H2O <=> 2-Chloro-5-methylmaleylacetate (R09222, EC 3.1.1.45). Catalysed by carboxymethylenebutenolidase: EC042_4210.
